One subsystem of AGORA2 Facklamia hominis CCUG 36813, a genome-scale metabolic model of Facklamia hominis CCUG 36813, version 2.01: 5 reactions and 6 genes.

1. UTP-Glucose-1-Phosphate Uridylyltransferase, EC 2.7.7.9
   D-Glucose 1-phosphate + H+ + UTP ⇌ Diphosphate + UDPglucose  (cytosol)
   Genes: HMPREF9706_RS01390 or galU

2. UDPglucose 4-Epimerase, EC 5.1.3.2
   UDPglucose ⇌ UDP-D-galactose(2-)  (cytosol)
   Genes: galE

3. Galactose-1-Phosphate Uridylyltransferase, EC 2.7.7.10, 2.7.7.64
   D-galactopyranose 1-phosphate + H+ + UTP ⇌ Diphosphate + UDP-D-galactose(2-)  (cytosol)
   Genes: galT

4. b-galactosidase, EC 3.2.1.23
   H2O + Lactose → D-Galactose + D-glucose  (cytosol)
   Genes: HMPREF9706_RS07085

5. Galactokinase, EC 2.7.1.6
   ATP + D-Galactose → ADP + D-galactopyranose 1-phosphate + H+  (cytosol)
   Genes: HMPREF9706_RS08345

Subsystem: Galactose metabolism